One subsystem of MYb121 (Mvgnu/glyclact), a genome-scale metabolic model of an organism or community that the file does not name: 4 reactions and 2 genes.
The model file names no subsystems; reactions are grouped by the subsystem or pathway that their identifiers have in BiGG, VMH, KEGG or MetaCyc, so a group may be only a fragment of its pathway.

reaction | equation | compartment | EC | gene rule | PMID
Deoxyribokinase | ATP + Deoxyribose => 2-Deoxy-D-ribose 5-phosphate + ADP + H+ | cytosol | - | IDEJOOOH_04042 | -
Deoxyuridine phosphorylase | Deoxyuridine + Phosphate <=> 2-Deoxy-D-ribose 1-phosphate + Uracil | cytosol | - | - | -
Purine-nucleoside phosphorylase (Deoxyguanosine) | Deoxyguanosine + Phosphate <=> 2-Deoxy-D-ribose 1-phosphate + Guanine | cytosol | - | - | -
5-Methylcytosine aminohydrolase | 5-Methylcytosine + H2O + H+ => Ammonium + Thymine | cytosol | 3.5.4.1 | IDEJOOOH_03662 | -

Genes: IDEJOOOH_04042, IDEJOOOH_03662

Subsystem: Nucleotide Metabolism